Pyruvate metabolism in Yarrowia lipolytica
Subsystem of Genome-scale model of Yarrowia lipolytica W29 (yhong075-sketch/iyali26_gem), a genome-scale metabolic model of Yarrowia lipolytica. It holds 14 reactions and 20 genes.

- 2 acetyl-CoA ⇌ CoA + acetoacetyl-CoA in the cytoplasm. acetyl-CoA C-acetyltransferase (EC 2.3.1.9), encoded by YALI1_B11532g [YALI1B11532g].
- 2 acetyl-CoA ⇌ CoA + acetoacetyl-CoA in the mitochondria. acetyl-CoA C-acetyltransferase (EC 2.3.1.9), encoded by COBRAProtein84 [YALI1E13899g].
- H2O + acetyl-CoA → CoA + acetate in the mitochondria. acetyl-CoA hydrolase (EC 3.1.2.1), encoded by COBRAProtein87 [YALI1E36437g].
- H2O + (R)-S-lactoylglutathione → (R)-lactate + glutathione in the mitochondria. hydroxyacylglutathione hydrolase (EC 3.1.2.6), encoded by YALI1_D08946g [YALI1D08946g].
- 2 ferricytochrome c + (R)-lactate → 2 ferrocytochrome c + pyruvate + 2 H+_p+1 in the mitochondria. (R)-lactate:ferricytochrome-c 2-oxidoreductase (EC 1.1.2.4), encoded by YALI1_E03870g [YALI1E03870g] and COBRAProtein2 [YALI1D11769g].
- NAD + (S)-malate → pyruvate + NADH + CO2 in the mitochondria. malic enzyme (NADP) (EC 1.1.1.42, 1.1.1.38, 1.1.1.39, 1.1.1.40), encoded by COBRAProtein484 [YALI1E22303g].
- 2 ferricytochrome c + (S)-lactate → 2 ferrocytochrome c + pyruvate + 2 H+_p+1 in the mitochondria. (S)-Lactate:ferricytochrome-c 2-oxidoreductase (EC 1.1.2.3), encoded by YALI1_E25400g [YALI1E25400g].
- (R)-lactate [cytoplasm] + 2 ferricytochrome c [mitochondria] → 2 ferrocytochrome c [mitochondria] + pyruvate [cytoplasm] + 2 H+_p+1 [cytoplasm]. (R)-lactate:ferricytochrome-c 2-oxidoreductase (EC 1.1.2.4), encoded by (COBRAProtein2 [YALI1D11769g] and YALI1_E03870g [YALI1E03870g]) or YALI1_C08548g [YALI1C08548g].
- H+_p+1 + NADPH + methylglyoxal → NADP(+)_C21H28N7O17P3 + (S)-lactaldehyde in the cytoplasm. L-lactaldehyde:NADP+ 1-oxidoreductase (EC 1.2.1.49, 1.1.1.21, 1.1.1.283), encoded by YALI1_D09870g [YALI1D09870g] or YALI1_D09034g [YALI1D09034g] or YALI1_D15398g [YALI1D15398g] or YALI1_F12666g [YALI1F12666g] or YALI1_F32287g [YALI1F32287g] or YALI1_C28263g [YALI1C28263g] or YALI1_D11256g [YALI1D11256g] or YALI1_D14453g [YALI1D14453g] or YALI1_F12649g [YALI1F12649g].
- H2O + NAD + (S)-lactaldehyde → (S)-lactate + NADH in the cytoplasm. lactaldehyde dehydrogenase (EC 1.2.1.22, 1.2.1.21, 1.2.1.3, 1.2.1.-), no gene assigned.
- 2 ferricytochrome c [mitochondria] + (S)-lactate [cytoplasm] → 2 ferrocytochrome c [mitochondria] + pyruvate [cytoplasm] + 2 H+_p+1 [cytoplasm]. (S)-lactate:ferricytochrome-c 2-oxidoreductase (EC 1.1.2.3, 1.1.2.4), encoded by YALI1_E03870g [YALI1E03870g] and COBRAProtein2 [YALI1D11769g].
- pyruvate → CO2 + acetaldehyde in the cytoplasm. pyruvate decarboxylase (EC 4.1.1.1), encoded by YALI1_D12832g [YALI1D12832g].
- H2O + (R)-S-lactoylglutathione → (R)-lactate + glutathione in the cytoplasm. hydroxyacylglutathione hydrolase (EC 3.1.2.6), encoded by YALI1_D08946g [YALI1D08946g].
- methylglyoxal + glutathione → (R)-S-lactoylglutathione in the cytoplasm. lactoylglutathione lyase (EC 4.4.1.5), encoded by COBRAProtein473 [YALI1E28631g].